Carbohydrates and related molecules in an organism or community that the file does not name
Subsystem of SRR9275472.asm1 (Gibbons-Lab/2021_microbiome_course_data), a genome-scale metabolic model of an organism or community that the file does not name. It holds 9 reactions and 5 genes.
The model file names no subsystems; reactions are grouped by the subsystem or pathway that their identifiers have in BiGG, VMH, KEGG or MetaCyc, so a group may be only a fragment of its pathway.

1. Aldehyde dehydrogenase  propanal  NAD (ALDD3)
   H2O + NAD+ + Propanal -> 2 H+ + NADH + Propionate (n-C3:0)  (cytosol)
   Genes: k141_69_52

2. Aldehyde dehydrogenase  aminoacetaldehyde  NAD (ALDD31_1)
   Aminoacetaldehyde C2H5NO + H2O + NAD+ -> Glycine + 2 H+ + NADH  (cytosol)
   Genes: k141_69_52

3. Aldehyde dehydrogenase  methylmalonate semialdehyde  NAD (ALDD4x)
   H2O + S Methylmalonate semialdehyde + NAD+ -> 2 H+ + Methylmalonate + NADH  (cytosol)
   Genes: k141_69_52

4. Aldehyde dehydrogenase  hexanal  NAD (ALDD6), EC 1.2.1.3, 1.2.1.36, 1.2.1.48, 1.2.1.5
   H2O + Hexanal + NAD+ -> 2 H+ + Hexanoate (n-C6:0) + NADH  (cytosol)
   Genes: k141_69_52

5. Arabinose reductase (ARABRr), EC 1.1.1.2, 1.1.1.21
   L-Arabinose + H+ + NADPH <-> L Arabinitol + NADP+  (cytosol)
   Genes: k141_20_39

6. Alpha N arabinofuranosidase (LAAF)
   Alpha L Arabinan + 3 H2O -> 3 L-Arabinose  (extracellular space)
   Genes: k141_75_17

7. Methyl cis aconitase (MCA)
   2-Methylcitrate <-> Methylisocitrate  (cytosol)

8. Maltodextrin glucosidase  dextrin (MLTG6)
   Dextrin + 2 H2O -> 2 D-Glucose  (cytosol)
   Genes: k141_8_32

9. Tartrate decarboxylase (TARTDC), EC 4.1.1.73
   H+ + L-tartrate -> CO2 + (R)-Glycerate  (cytosol)
   Genes: k141_28_11

Genes: k141_69_52, k141_20_39, k141_75_17, k141_8_32, k141_28_11